ER (cumbof/muODE): glycogen biosynthesis III (from alpha-maltose 1-phosphate)
Organism: an organism or community that the file does not name
10 reactions and 6 genes.

reaction | equation | compartment | EC | gene rule | PMID
rxn00704_c0: alpha-D-Glucose 1-phosphate 1,6-phosphomutase | Glucose-1-phosphate ⇌ D-glucose-6-phosphate | cytosol | 5.4.2.2 | CP001107_1_2314 | -
rxn00778_c0: D-Ribose 1,5-phosphomutase | Ribose 1-phosphate ⇌ ribose-5-phosphate | cytosol | 5.4.2.7 | CP001107_1_2314 or CP001107_1_261 | -
rxn01134_c0: Maltose alpha-D-glucosylmutase | Maltose ⇌ TRHL | cytosol | 5.4.99.16 | CP001107_1_3246 or CP001107_1_763 or CP001107_1_764 | -
rxn15225_c0: Maltose alpha-D-glucosylmutase | alpha-Maltose ⇌ TRHL | cytosol | 5.4.99.16 | CP001107_1_3246 or CP001107_1_763 or CP001107_1_764 | -
rxn15226_c0: Maltose alpha-D-glucosylmutase | beta-Maltose ⇌ TRHL | cytosol | 5.4.99.16 | CP001107_1_3246 or CP001107_1_763 or CP001107_1_764 | -
rxn02379_c0: alpha-D-Hexose 1-phosphate 1,6-phosphomutase | alpha-D-Hexose 1-phosphate ⇌ alpha-D-Hexose 6-phosphate | cytosol | 5.4.2.2 | CP001107_1_2314 | -
rxn08605_c0: 1,4-alpha-glucan branching enzyme (glycogen -> bglycogen) | branching glycogen → Glycogen | cytosol | 2.4.1.18 | CP001107_1_20 | -
rxn09399_c0: 1,4-alpha-glucan branching enzyme | Amylose ⇌ Glycogen | cytosol | 2.4.1.18 | CP001107_1_20 | -
rxn12204_c0: alpha-D-glucose 1,6-phosphomutase | Glucose-1-phosphate ⇌ beta-D-Glucose 6-phosphate | cytosol | 5.4.2.2 | CP001107_1_2314 | -
rxn15115_c0: D-Ribose 1,5-phosphomutase | Ribose 1-phosphate ⇌ alpha-D-Ribose 5-phosphate | cytosol | 5.4.2.7 | CP001107_1_2314 or CP001107_1_261 | -

Genes: CP001107_1_2314, CP001107_1_261, CP001107_1_3246, CP001107_1_763, CP001107_1_764, CP001107_1_20